A KEGG organism pathway
Organism: Rhodococcus qingshengii (Prokaryotes > Bacteria > Actinomycetota > Rhodococcus) (part 1 of 3)
Derived from the reference map by orthology, which does not show that the pathway is active here.

## Reaction sequence 1
Step 1: beta-D-Glucose 6-phosphate <=> D-Glucono-1,5-lactone 6-phosphate. beta-D-Glucose 6-phosphate + NADP+ <=> D-Glucono-1,5-lactone 6-phosphate + NADPH + H+ (R02736, EC 1.1.1.363, 1.1.1.49). Catalysed by glucose-6-phosphate 1-dehydrogenase: C1M55_15170. Alternatively: beta-D-Glucose 6-phosphate + NAD+ <=> D-Glucono-1,5-lactone 6-phosphate + NADH + H+ (R10907, EC 1.1.1.363). Catalysed by glucose-6-phosphate 1-dehydrogenase: C1M55_15170.
Step 2: D-Glucono-1,5-lactone 6-phosphate <=> 6-Phospho-D-gluconate. D-Glucono-1,5-lactone 6-phosphate + H2O <=> 6-Phospho-D-gluconate (R02035, EC 3.1.1.31). Catalysed by 6-phosphogluconolactonase: pgl (C1M55_15160).
Step 3: 6-Phospho-D-gluconate <=> D-Ribulose 5-phosphate. 6-Phospho-D-gluconate + NADP+ <=> D-Ribulose 5-phosphate + CO2 + NADPH + H+ (R01528, EC 1.1.1.44). Catalysed by 6-phosphogluconate dehydrogenase: gnd (C1M55_00015), C1M55_15470. Alternatively: 6-Phospho-D-gluconate + NAD+ <=> D-Ribulose 5-phosphate + CO2 + NADH + H+ (R10221, EC 1.1.1.343). Catalysed by 6-phosphogluconate dehydrogenase: gnd, C1M55_15470.
Step 4: D-Ribulose 5-phosphate <=> D-Xylulose 5-phosphate (R01529, EC 5.1.3.1). Catalysed by ribulose-phosphate 3-epimerase: rpe (C1M55_15045).
Step 5: From the product of step 3: D-Ribulose 5-phosphate <=> D-Ribose 5-phosphate. D-Ribose 5-phosphate <=> D-Ribulose 5-phosphate (R01056, EC 5.3.1.6). Catalysed by ribose 5-phosphate isomerase B: C1M55_18835.
Step 6: D-Ribose 5-phosphate + D-Xylulose 5-phosphate <=> Sedoheptulose 7-phosphate + D-Glyceraldehyde 3-phosphate. Sedoheptulose 7-phosphate + D-Glyceraldehyde 3-phosphate <=> D-Ribose 5-phosphate + D-Xylulose 5-phosphate (R01641, EC 2.2.1.1). Catalysed by transketolase: C1M55_15180.
Step 7: Sedoheptulose 7-phosphate + D-Glyceraldehyde 3-phosphate <=> D-Erythrose 4-phosphate + D-Fructose 6-phosphate (R08575, EC 2.2.1.2). Catalysed by transaldolase: tal (C1M55_15175).
Step 8: D-Erythrose 4-phosphate + D-Xylulose 5-phosphate <=> D-Fructose 6-phosphate + D-Glyceraldehyde 3-phosphate. D-Fructose 6-phosphate + D-Glyceraldehyde 3-phosphate <=> D-Erythrose 4-phosphate + D-Xylulose 5-phosphate (R01067, EC 2.2.1.1). Catalysed by transketolase: C1M55_15180.
Step 9: D-Fructose 6-phosphate <=> alpha-D-Glucose 6-phosphate. alpha-D-Glucose 6-phosphate <=> D-Fructose 6-phosphate (R13199, EC 5.3.1.9). Catalysed by glucose-6-phosphate isomerase: C1M55_22340.
Step 10: alpha-D-Glucose 6-phosphate <=> beta-D-Glucose 6-phosphate (R02739, EC 5.3.1.9). Catalysed by glucose-6-phosphate isomerase: C1M55_22340.

## Reaction sequence 2
Step 1: Benzoate <=> (1R,6S)-1,6-Dihydroxycyclohexa-2,4-diene-1-carboxylate. Benzoate + NADH + H+ + Oxygen <=> (1R,6S)-1,6-Dihydroxycyclohexa-2,4-diene-1-carboxylate + NAD+ (R05621, EC 1.14.12.10). Catalysed by benzoate/toluate 1,2-dioxygenase subunit alpha: benA (C1M55_27395); benzoate/toluate 1,2-dioxygenase subunit beta: benB (C1M55_27400); benzoate/toluate 1,2-dioxygenase reductase component: C1M55_27405.
Step 2: (1R,6S)-1,6-Dihydroxycyclohexa-2,4-diene-1-carboxylate <=> Catechol. (1R,6S)-1,6-Dihydroxycyclohexa-2,4-diene-1-carboxylate + NAD+ <=> Catechol + NADH + CO2 + H+ (R00813, EC 1.3.1.25). Catalysed by dihydroxycyclohexadiene carboxylate dehydrogenase: benD (C1M55_27410).
Step 3: New starting compound: Toluate <=> cis-1,2-Dihydroxy-4-methylcyclohexa-3,5-diene-1-carboxylate. Toluate + Oxygen + NADH + H+ <=> cis-1,2-Dihydroxy-4-methylcyclohexa-3,5-diene-1-carboxylate + NAD+ (R05290, EC 1.14.12.-). Catalysed by benzoate/toluate 1,2-dioxygenase subunit alpha: benA; benzoate/toluate 1,2-dioxygenase subunit beta: benB; benzoate/toluate 1,2-dioxygenase reductase component: C1M55_27405.
Step 4: cis-1,2-Dihydroxy-4-methylcyclohexa-3,5-diene-1-carboxylate <=> 4-Methylcatechol. cis-1,2-Dihydroxy-4-methylcyclohexa-3,5-diene-1-carboxylate + NAD+ <=> 4-Methylcatechol + CO2 + NADH + H+ (R05292, EC 1.3.1.67). Catalysed by dihydroxycyclohexadiene carboxylate dehydrogenase: benD.
Step 5: New starting compound: o-Toluate <=> 1,2-Dihydroxy-6-methylcyclohexa-3,5-dienecarboxylate. o-Toluate + Oxygen + NADH + H+ <=> 1,2-Dihydroxy-6-methylcyclohexa-3,5-dienecarboxylate + NAD+ (R05428, EC 1.14.12.-). Catalysed by benzoate/toluate 1,2-dioxygenase subunit alpha: benA; benzoate/toluate 1,2-dioxygenase subunit beta: benB; benzoate/toluate 1,2-dioxygenase reductase component: C1M55_27405.
Step 6: 1,2-Dihydroxy-6-methylcyclohexa-3,5-dienecarboxylate <=> 2,3-Dihydroxytoluene. 1,2-Dihydroxy-6-methylcyclohexa-3,5-dienecarboxylate + NAD+ <=> 2,3-Dihydroxytoluene + NADH + CO2 + H+ (R05314, EC 1.3.1.68). Catalysed by dihydroxycyclohexadiene carboxylate dehydrogenase: benD.
Step 7: New starting compound: m-Methylbenzoate <=> 1,6-Dihydroxy-5-methylcyclohexa-2,4-dienecarboxylate. m-Methylbenzoate + NADH + Oxygen + H+ <=> 1,6-Dihydroxy-5-methylcyclohexa-2,4-dienecarboxylate + NAD+ (R05665, EC 1.14.12.-). Catalysed by benzoate/toluate 1,2-dioxygenase subunit alpha: benA; benzoate/toluate 1,2-dioxygenase subunit beta: benB; benzoate/toluate 1,2-dioxygenase reductase component: C1M55_27405.
Step 8: 1,6-Dihydroxy-5-methylcyclohexa-2,4-dienecarboxylate <=> 2,3-Dihydroxytoluene. 1,6-Dihydroxy-5-methylcyclohexa-2,4-dienecarboxylate + NAD+ <=> 2,3-Dihydroxytoluene + CO2 + NADH + H+ (R05309, EC 1.3.1.-). Catalysed by dihydroxycyclohexadiene carboxylate dehydrogenase: benD.

## Reaction sequence 3 (genes listed for only part of it)
Step 1: trans-Cinnamate <=> cis-3-(3-Carboxyethenyl)-3,5-cyclohexadiene-1,2-diol. trans-Cinnamate + Oxygen + NADH + H+ <=> cis-3-(3-Carboxyethenyl)-3,5-cyclohexadiene-1,2-diol + NAD+ (R06783, EC 1.14.12.19). Catalysed by 3-phenylpropionate/trans-cinnamate dioxygenase ferredoxin reductase component: C1M55_04125, C1M55_18850.
Step 2: cis-3-(3-Carboxyethenyl)-3,5-cyclohexadiene-1,2-diol <=> trans-2,3-Dihydroxycinnamate. Reaction R06785. No gene is listed for this step.
Step 3: From the substrate of step 1: trans-Cinnamate => trans-3-Hydroxycinnamate. Reaction R06781. No gene is listed for this step.
Step 4: trans-3-Hydroxycinnamate <=> trans-2,3-Dihydroxycinnamate. trans-3-Hydroxycinnamate + Oxygen + NADH + H+ <=> trans-2,3-Dihydroxycinnamate + H2O + NAD+ (R06787, EC 1.14.13.127). Catalysed by 3-(3-hydroxy-phenyl)propionate hydroxylase: C1M55_19510.
Step 5: trans-2,3-Dihydroxycinnamate <=> 2-Hydroxy-6-ketononatrienedioate. trans-2,3-Dihydroxycinnamate + Oxygen <=> 2-Hydroxy-6-ketononatrienedioate (R06788, EC 1.13.11.16). Catalysed by 2,3-dihydroxyphenylpropionate 1,2-dioxygenase: C1M55_01885.
Step 6: 2-Hydroxy-6-ketononatrienedioate <=> 2-Hydroxy-2,4-pentadienoate. 2-Hydroxy-6-ketononatrienedioate + H2O <=> 2-Hydroxy-2,4-pentadienoate + Fumarate (R06789, EC 3.7.1.14). Catalysed by 2-hydroxy-6-oxonona-2,4-dienedioate hydrolase: C1M55_01860, C1M55_01890, C1M55_30820.
Step 7: 2-Hydroxy-2,4-pentadienoate <=> 4-Hydroxy-2-oxopentanoate. 2-Hydroxy-2,4-pentadienoate + H2O <=> 4-Hydroxy-2-oxopentanoate (R02601, EC 4.2.1.80). Catalysed by 2-keto-4-pentenoate hydratase: C1M55_04075, C1M55_29415.
Step 8: 4-Hydroxy-2-oxopentanoate <=> Acetaldehyde. Acetaldehyde + Pyruvate <=> 4-Hydroxy-2-oxopentanoate (R00750, EC 4.1.3.39). Catalysed by 4-hydroxy 2-oxovalerate aldolase: dmpG (C1M55_04085), dmpG (C1M55_29425).
Step 9: Acetaldehyde <=> Acetyl-CoA. Acetaldehyde + CoA + NAD+ <=> Acetyl-CoA + NADH + H+ (R00228, EC 1.2.1.10). Catalysed by acetaldehyde dehydrogenase: C1M55_04080, C1M55_29420.

## Reaction sequence 4 (genes listed for only part of it)
Step 1: Oxaloacetate + Propanoyl-CoA <=> 2-Methylcitrate. Reaction R00931. No gene is listed for this step.
Step 2: 2-Methylcitrate <=> 2-Methyl-trans-aconitate. Reaction R11263. No gene is listed for this step.
Step 3: 2-Methyl-trans-aconitate <=> (Z)-But-2-ene-1,2,3-tricarboxylate. Reaction R11264. No gene is listed for this step.
Alternative to steps 2-3: 2-Methylcitrate <=> (Z)-But-2-ene-1,2,3-tricarboxylate. 2-Methylcitrate <=> (Z)-But-2-ene-1,2,3-tricarboxylate + H2O (R04424, EC 4.2.1.79). Catalysed by 2-methylcitrate dehydratase: C1M55_25475.
Step 4: (Z)-But-2-ene-1,2,3-tricarboxylate <=> (2S,3R)-3-Hydroxybutane-1,2,3-tricarboxylate. (2S,3R)-3-Hydroxybutane-1,2,3-tricarboxylate <=> (Z)-But-2-ene-1,2,3-tricarboxylate + H2O (R04425, EC 4.2.1.99). Catalysed by aconitate hydratase A / 2-methylisocitrate dehydratase: acnA (C1M55_15295).
Step 5: (2S,3R)-3-Hydroxybutane-1,2,3-tricarboxylate <=> Succinate. (2S,3R)-3-Hydroxybutane-1,2,3-tricarboxylate <=> Pyruvate + Succinate (R00409, EC 4.1.3.30). Catalysed by isocitrate/methylisocitrate lyase: C1M55_07975; methylisocitrate lyase: prpB (C1M55_25470).
Step 6: Succinate <=> Fumarate. Quinone + Succinate <=> Hydroquinone + Fumarate (R02164, EC 1.3.5.1). Catalysed by succinate dehydrogenase flavoprotein subunit: C1M55_10310, sdhA (C1M55_27885); succinate dehydrogenase iron-sulfur subunit: C1M55_10305, C1M55_27890; succinate dehydrogenase cytochrome b subunit: sdhC (C1M55_10320), C1M55_27880; succinate dehydrogenase membrane anchor subunit: C1M55_10315.
Step 7: Fumarate <=> (S)-Malate. (S)-Malate <=> Fumarate + H2O (R01082, EC 4.2.1.2). Catalysed by fumarate hydratase, class I: C1M55_20780; fumarate hydratase, class II: aspA (C1M55_20920).
Step 8: (S)-Malate <=> Oxaloacetate. (S)-Malate + NAD+ <=> Oxaloacetate + NADH + H+ (R00342, EC 1.1.1.37). Catalysed by malate dehydrogenase: C1M55_14635. Alternatively: (S)-Malate + Quinone <=> Oxaloacetate + Hydroquinone (R00361, EC 1.1.5.4). Catalysed by malate dehydrogenase (quinone): C1M55_13185, mqo (C1M55_26710).

## Reaction sequence 5
Step 1: L-Aspartate <=> 4-Phospho-L-aspartate. ATP + L-Aspartate <=> ADP + 4-Phospho-L-aspartate (R00480, EC 2.7.2.4). Catalysed by aspartate kinase: C1M55_02325.
Step 2: 4-Phospho-L-aspartate <=> L-Aspartate 4-semialdehyde. L-Aspartate 4-semialdehyde + Orthophosphate + NADP+ <=> 4-Phospho-L-aspartate + NADPH + H+ (R02291, EC 1.2.1.11). Catalysed by aspartate-semialdehyde dehydrogenase: C1M55_02330.
Step 3: L-Aspartate 4-semialdehyde <=> L-2,4-Diaminobutanoate. L-Glutamate + L-Aspartate 4-semialdehyde <=> 2-Oxoglutarate + L-2,4-Diaminobutanoate (R06977, EC 2.6.1.76). Catalysed by diaminobutyrate-2-oxoglutarate transaminase: ectB (C1M55_18665).
Step 4: L-2,4-Diaminobutanoate <=> N(gamma)-Acetyldiaminobutyrate. L-2,4-Diaminobutanoate + Acetyl-CoA <=> N(gamma)-Acetyldiaminobutyrate + CoA (R06978, EC 2.3.1.178). Catalysed by L-2,4-diaminobutyric acid acetyltransferase: ectA (C1M55_18660).
Step 5: N(gamma)-Acetyldiaminobutyrate <=> Ectoine. N(gamma)-Acetyldiaminobutyrate <=> H2O + Ectoine (R06979, EC 4.2.1.108). Catalysed by L-ectoine synthase: ectC (C1M55_18670).

## Reaction sequence 6
Step 1: Sulfate <=> Adenylyl sulfate. ATP + Sulfate <=> Diphosphate + Adenylyl sulfate (R00529, EC 2.7.7.4). Catalysed by bifunctional enzyme CysN/CysC: cysC (C1M55_00660), C1M55_08370, cysC (C1M55_19540); sulfate adenylyltransferase subunit 1: C1M55_18485; sulfate adenylyltransferase subunit 2: C1M55_00665, C1M55_08365, C1M55_18480, C1M55_19545.
Step 2: Adenylyl sulfate <=> 3'-Phosphoadenylyl sulfate. ATP + Adenylyl sulfate <=> ADP + 3'-Phosphoadenylyl sulfate (R00509, EC 2.7.1.25). Catalysed by bifunctional enzyme CysN/CysC: cysC, C1M55_08370.
Step 3: 3'-Phosphoadenylyl sulfate <=> Sulfite. Thioredoxin + 3'-Phosphoadenylyl sulfate <=> Thioredoxin disulfide + Sulfite + Adenosine 3',5'-bisphosphate (R02021, EC 1.8.4.8). Catalysed by phosphoadenosine phosphosulfate reductase: C1M55_18475.
Step 4: Sulfite <=> Hydrogen sulfide. Hydrogen sulfide + 3 NADP+ + 3 H2O <=> Sulfite + 3 NADPH + 3 H+ (R00858, EC 1.8.1.2). Catalysed by sulfite reductase (NADPH) flavoprotein alpha-component: C1M55_10065, C1M55_28930. Alternatively: Hydrogen sulfide + 6 Oxidized ferredoxin + 3 H2O <=> Sulfite + 6 Reduced ferredoxin + 6 H+ (R00859, EC 1.8.7.1). Catalysed by sulfite reductase (ferredoxin): C1M55_18470.

## Reaction sequence 7
Step 1: Catechol <=> cis,cis-Muconate. Catechol + Oxygen <=> cis,cis-Muconate (R00817, EC 1.13.11.1). Catalysed by catechol 1,2-dioxygenase: catA (C1M55_27370).
Step 2: cis,cis-Muconate <=> (S)-5-Oxo-2,5-dihydrofuran-2-acetate (R06989, EC 5.5.1.1). Catalysed by muconate cycloisomerase: C1M55_27365.
Step 3: (S)-5-Oxo-2,5-dihydrofuran-2-acetate <=> 2-Oxo-2,3-dihydrofuran-5-acetate (R06990, EC 5.3.3.4). Catalysed by muconolactone D-isomerase: catC (C1M55_27360).
Step 4: 2-Oxo-2,3-dihydrofuran-5-acetate <=> 3-Oxoadipate. 2-Oxo-2,3-dihydrofuran-5-acetate + H2O <=> 3-Oxoadipate (R02991, EC 3.1.1.24). Catalysed by 3-oxoadipate enol-lactonase / 4-carboxymuconolactone decarboxylase: C1M55_26665.

## Reaction sequence 8
Step 1: Acetyl-CoA <=> Acetyl phosphate. Acetyl-CoA + Orthophosphate <=> CoA + Acetyl phosphate (R00230, EC 2.3.1.8). Catalysed by phosphate acetyltransferase: C1M55_07465.
Step 2: Acetyl phosphate <=> Acetate. ATP + Acetate <=> ADP + Acetyl phosphate (R00315, EC 2.7.2.1). Catalysed by acetate kinase: C1M55_07470.

## Reaction sequence 9 (genes listed for only part of it)
Step 1: CO2 + D-Ribulose 1,5-bisphosphate <=> 3-Phospho-D-glycerate. Reaction R00024. No gene is listed for this step.
Step 2: 3-Phospho-D-glycerate <=> 3-Phospho-D-glyceroyl phosphate. ATP + 3-Phospho-D-glycerate <=> ADP + 3-Phospho-D-glyceroyl phosphate (R01512, EC 2.7.2.3). Catalysed by phosphoglycerate kinase: pgk (C1M55_15100).
Step 3: 3-Phospho-D-glyceroyl phosphate <=> D-Glyceraldehyde 3-phosphate. D-Glyceraldehyde 3-phosphate + Orthophosphate + NAD+ <=> 3-Phospho-D-glyceroyl phosphate + NADH + H+ (R01061, EC 1.2.1.12). Catalysed by glyceraldehyde 3-phosphate dehydrogenase (phosphorylating): gap (C1M55_15095).
Step 4: D-Glyceraldehyde 3-phosphate <=> Glycerone phosphate (R01015, EC 5.3.1.1). Catalysed by triosephosphate isomerase (TIM): C1M55_15105.
Step 5: D-Glyceraldehyde 3-phosphate + Glycerone phosphate <=> D-Fructose 1,6-bisphosphate. D-Fructose 1,6-bisphosphate <=> Glycerone phosphate + D-Glyceraldehyde 3-phosphate (R01068, EC 4.1.2.13). Catalysed by fructose-bisphosphate aldolase, class II: C1M55_07165.
Step 6: D-Fructose 1,6-bisphosphate <=> D-Fructose 6-phosphate. D-Fructose 1,6-bisphosphate + H2O <=> D-Fructose 6-phosphate + Orthophosphate (R00762, EC 3.1.3.11). Catalysed by fructose-1,6-bisphosphatase II: glpX (C1M55_20915).
Step 7: D-Fructose 6-phosphate + D-Glyceraldehyde 3-phosphate <=> D-Erythrose 4-phosphate + D-Xylulose 5-phosphate. Reaction R01067 (C1M55_15180), as in step 8 of reaction sequence 1.
Step 8: D-Erythrose 4-phosphate + Glycerone phosphate <=> Sedoheptulose 1,7-bisphosphate. Sedoheptulose 1,7-bisphosphate <=> Glycerone phosphate + D-Erythrose 4-phosphate (R01829, EC 4.1.2.13). Catalysed by fructose-bisphosphate aldolase, class II: C1M55_07165.
Step 9: From the product of step 7: D-Erythrose 4-phosphate + D-Fructose 6-phosphate <=> Sedoheptulose 7-phosphate + D-Glyceraldehyde 3-phosphate. Reaction R08575 (tal), as in step 7 of reaction sequence 1.
Step 10: From the product of step 8: Sedoheptulose 1,7-bisphosphate <=> Sedoheptulose 7-phosphate. Reaction R01845. No gene is listed for this step.
Step 11: Sedoheptulose 7-phosphate + D-Glyceraldehyde 3-phosphate <=> D-Ribose 5-phosphate + D-Xylulose 5-phosphate. Reaction R01641 (C1M55_15180), as in step 6 of reaction sequence 1.
Step 12: D-Ribose 5-phosphate <=> D-Ribulose 5-phosphate. Reaction R01056 (C1M55_18835), as in step 5 of reaction sequence 1.
Step 13: From the product of step 11: D-Xylulose 5-phosphate <=> D-Ribulose 5-phosphate. Reaction R01529 (rpe), as in step 4 of reaction sequence 1.
Step 14: D-Ribulose 5-phosphate <=> D-Ribulose 1,5-bisphosphate. Reaction R01523. No gene is listed for this step.

## Reaction sequence 10 (genes listed for only part of it)
Step 1: Acetyl-CoA <=> Pyruvate. Reaction R01196 or R10866. No gene is listed for this step.
Step 2: Pyruvate <=> Phosphoenolpyruvate. Reaction R00199 or R00206. No gene is listed for this step.
Step 3: Phosphoenolpyruvate <=> Oxaloacetate. Orthophosphate + Oxaloacetate <=> H2O + Phosphoenolpyruvate + CO2 (R00345, EC 4.1.1.31). Catalysed by phosphoenolpyruvate carboxylase: C1M55_15120.
Alternative to steps 2-3: Pyruvate <=> Oxaloacetate. ATP + Pyruvate + HCO3- <=> ADP + Orthophosphate + Oxaloacetate (R00344, EC 6.4.1.1). Catalysed by pyruvate carboxylase: C1M55_12655.
Step 4: Oxaloacetate <=> (S)-Malate. Reaction R00342 (C1M55_14635), as in step 8 of reaction sequence 4.
Step 5: (S)-Malate <=> Fumarate. Reaction R01082 (C1M55_20780, aspA), as in step 7 of reaction sequence 4.
Step 6: Fumarate <=> Succinate. Reaction R02164 (C1M55_10310, sdhA, C1M55_10305, C1M55_27890, sdhC, C1M55_27880, C1M55_10315), as in step 6 of reaction sequence 4.
Step 7: Succinate <=> Succinyl-CoA. ATP + Succinate + CoA <=> ADP + Orthophosphate + Succinyl-CoA (R00405, EC 6.2.1.5). Catalysed by succinyl-CoA synthetase alpha subunit: C1M55_22305; succinyl-CoA synthetase beta subunit: C1M55_22310.
Step 8: Succinyl-CoA <=> 2-Oxoglutarate. Reaction R01197. No gene is listed for this step.
Step 9: 2-Oxoglutarate <=> Isocitrate. Isocitrate + NADP+ <=> 2-Oxoglutarate + CO2 + NADPH + H+ (R00267, EC 1.1.1.42). Catalysed by isocitrate dehydrogenase: C1M55_10125.
Step 10: Isocitrate <=> cis-Aconitate. Isocitrate <=> cis-Aconitate + H2O (R01900, EC 4.2.1.3). Catalysed by aconitate hydratase: acnA.
Step 11: cis-Aconitate <=> Citrate. Citrate <=> cis-Aconitate + H2O (R01325, EC 4.2.1.3). Catalysed by aconitate hydratase: acnA.
Step 12: Citrate <=> (3S)-Citryl-CoA. Reaction R01322. No gene is listed for this step.
Step 13: (3S)-Citryl-CoA <=> Oxaloacetate + Acetyl-CoA. Reaction R00354. No gene is listed for this step.

## Reaction sequence 11
Step 1: Phenylacetic acid <=> Phenylacetyl-CoA. ATP + Phenylacetic acid + CoA <=> AMP + Diphosphate + Phenylacetyl-CoA (R02539, EC 6.2.1.30). Catalysed by phenylacetate-CoA ligase: paaF (C1M55_27950).
Step 2: Phenylacetyl-CoA <=> 2-(1,2-Epoxy-1,2-dihydrophenyl)acetyl-CoA. Phenylacetyl-CoA + Oxygen + NADPH + H+ <=> 2-(1,2-Epoxy-1,2-dihydrophenyl)acetyl-CoA + H2O + NADP+ (R09838, EC 1.14.13.149). Catalysed by ring-1,2-phenylacetyl-CoA epoxidase subunit PaaA: C1M55_27975; ring-1,2-phenylacetyl-CoA epoxidase subunit PaaB: C1M55_27970; ring-1,2-phenylacetyl-CoA epoxidase subunit PaaC: paaI (C1M55_27965); ring-1,2-phenylacetyl-CoA epoxidase subunit PaaD: paaJ (C1M55_27960); ring-1,2-phenylacetyl-CoA epoxidase subunit PaaE: paaK (C1M55_27955).
Step 3: 2-(1,2-Epoxy-1,2-dihydrophenyl)acetyl-CoA <=> 2-Oxepin-2(3H)-ylideneacetyl-CoA (R09837, EC 5.3.3.18). Catalysed by 2-(1,2-epoxy-1,2-dihydrophenyl)acetyl-CoA isomerase: C1M55_12635, C1M55_27980.
Step 4: 2-Oxepin-2(3H)-ylideneacetyl-CoA <=> 3-Oxo-5,6-dehydrosuberyl-CoA semialdehyde. 2-Oxepin-2(3H)-ylideneacetyl-CoA + H2O <=> 3-Oxo-5,6-dehydrosuberyl-CoA semialdehyde (R09836, EC 3.3.2.12). Catalysed by oxepin-CoA hydrolase / 3-oxo-5,6-dehydrosuberyl-CoA semialdehyde dehydrogenase: C1M55_28000.
Step 5: 3-Oxo-5,6-dehydrosuberyl-CoA semialdehyde <=> 3-Oxo-5,6-dehydrosuberyl-CoA. 3-Oxo-5,6-dehydrosuberyl-CoA semialdehyde + NADP+ + H2O <=> 3-Oxo-5,6-dehydrosuberyl-CoA + NADPH + H+ (R09820, EC 1.2.1.91). Catalysed by oxepin-CoA hydrolase / 3-oxo-5,6-dehydrosuberyl-CoA semialdehyde dehydrogenase: C1M55_28000.
Step 6: 3-Oxo-5,6-dehydrosuberyl-CoA <=> 5-Carboxy-2-pentenoyl-CoA. 3-Oxo-5,6-dehydrosuberyl-CoA + CoA <=> 5-Carboxy-2-pentenoyl-CoA + Acetyl-CoA (R09839, EC 2.3.1.223). Catalysed by 2-(1,2-epoxy-1,2-dihydrophenyl)acetyl-CoA isomerase: C1M55_12635, C1M55_27980.
Step 7: 5-Carboxy-2-pentenoyl-CoA <=> (3S)-3-Hydroxyadipyl-CoA. 5-Carboxy-2-pentenoyl-CoA + H2O <=> (3S)-3-Hydroxyadipyl-CoA (R06942, EC 4.2.1.17). Catalysed by enoyl-CoA hydratase: C1M55_12340, C1M55_19610; 3-hydroxyacyl-CoA dehydrogenase / enoyl-CoA hydratase / 3-hydroxybutyryl-CoA epimerase: C1M55_02160.
Step 8: (3S)-3-Hydroxyadipyl-CoA <=> 3-Oxoadipyl-CoA. (3S)-3-Hydroxyadipyl-CoA + NAD+ <=> 3-Oxoadipyl-CoA + NADH + H+ (R06941, EC 1.1.1.157, 1.1.1.35). Catalysed by 3-hydroxyacyl-CoA dehydrogenase: C1M55_28915; 3-hydroxybutyryl-CoA dehydrogenase: C1M55_07980, C1M55_25285, C1M55_27985; 3-hydroxyacyl-CoA dehydrogenase / enoyl-CoA hydratase / 3-hydroxybutyryl-CoA epimerase: C1M55_02160.
Step 9: 3-Oxoadipyl-CoA <=> Succinyl-CoA. Succinyl-CoA + Acetyl-CoA <=> CoA + 3-Oxoadipyl-CoA (R00829, EC 2.3.1.16). Catalysed by acetyl-CoA acyltransferase: C1M55_00745, C1M55_07210, C1M55_14325, C1M55_26190, C1M55_28700.

## Reaction sequence 12 (genes listed for only part of it)
Step 1: L-Lysine <=> 5-Aminopentanamide. L-Lysine + Oxygen <=> 5-Aminopentanamide + CO2 + H2O (R00449, EC 1.13.12.2). Catalysed by lysine 2-monooxygenase: C1M55_03275.
Step 2: 5-Aminopentanamide <=> 5-Aminopentanoate. 5-Aminopentanamide + H2O <=> 5-Aminopentanoate + Ammonia (R02273, EC 3.5.1.30). Catalysed by 5-aminopentanamidase: C1M55_03270.
Step 3: 5-Aminopentanoate <=> 5-Oxopentanoate. 5-Aminopentanoate + 2-Oxoglutarate <=> 5-Oxopentanoate + L-Glutamate (R02274, EC 2.6.1.48). Catalysed by 4-aminobutyrate aminotransferase / (S)-3-amino-2-methylpropionate transaminase / 5-aminovalerate transaminase: gabT (C1M55_03290), gabT (C1M55_28045).
Step 4: 5-Oxopentanoate <=> Glutarate. 5-Oxopentanoate + NAD+ + H2O <=> Glutarate + NADH + H+ (R02401, EC 1.2.1.20). Catalysed by succinate-semialdehyde dehydrogenase / glutarate-semialdehyde dehydrogenase: C1M55_00485, C1M55_03295, C1M55_22335, C1M55_26345.
Step 5: Glutarate + 2-Oxoglutarate <=> (S)-2-Hydroxyglutarate + Succinate. Reaction R12216. No gene is listed for this step.
Step 6: (S)-2-Hydroxyglutarate <=> 2-Oxoglutarate. Reaction R12217. No gene is listed for this step.
Step 7: From the product of step 4: Glutarate <=> Glutaryl-CoA. Reaction R13035. No gene is listed for this step.
Step 8: Glutaryl-CoA <=> Crotonoyl-CoA. Glutaryl-CoA + Electron-transferring flavoprotein <=> Crotonoyl-CoA + Reduced electron-transferring flavoprotein + CO2 (R02488, EC 1.3.8.6). Catalysed by glutaryl-CoA dehydrogenase: C1M55_24690.
Step 9: Crotonoyl-CoA <=> (S)-3-Hydroxybutanoyl-CoA. (S)-3-Hydroxybutanoyl-CoA <=> Crotonoyl-CoA + H2O (R03026, EC 4.2.1.17). Catalysed by enoyl-CoA hydratase: C1M55_12340, C1M55_19610; 3-hydroxyacyl-CoA dehydrogenase / enoyl-CoA hydratase / 3-hydroxybutyryl-CoA epimerase: C1M55_02160.
Step 10: (S)-3-Hydroxybutanoyl-CoA <=> Acetoacetyl-CoA. (S)-3-Hydroxybutanoyl-CoA + NAD+ <=> Acetoacetyl-CoA + NADH + H+ (R01975, EC 1.1.1.35). Catalysed by 3-hydroxyacyl-CoA dehydrogenase: C1M55_28915; 3-hydroxyacyl-CoA dehydrogenase / enoyl-CoA hydratase / 3-hydroxybutyryl-CoA epimerase: C1M55_02160.
Step 11: Acetoacetyl-CoA <=> Acetyl-CoA. 2 Acetyl-CoA <=> CoA + Acetoacetyl-CoA (R00238, EC 2.3.1.16, 2.3.1.9). Catalysed by acetyl-CoA C-acetyltransferase: C1M55_01065, C1M55_02155, C1M55_02260, C1M55_04430, C1M55_04600, C1M55_04625, C1M55_05530, C1M55_06015, C1M55_19310, C1M55_21060, C1M55_21905, C1M55_22635, C1M55_22640, C1M55_25770, C1M55_26145, C1M55_26260, C1M55_26675, C1M55_27635, C1M55_28955; acetyl-CoA acyltransferase: C1M55_00745, C1M55_07210, C1M55_14325, C1M55_26190, C1M55_28700.

## Reaction sequence 13
Step 1: 5-Amino-6-(1-D-ribitylamino)uracil <=> 5-Amino-5-(4-hydroxybenzyl)-6-(D-ribitylimino)-5,6-dihydrouracil. 5-Amino-6-(1-D-ribitylamino)uracil + L-Tyrosine + S-Adenosyl-L-methionine <=> 5-Amino-5-(4-hydroxybenzyl)-6-(D-ribitylimino)-5,6-dihydrouracil + Iminoglycine + L-Methionine + 5'-Deoxyadenosine (R12161, EC 2.5.1.147). Catalysed by FO synthase: fbiC (C1M55_20650).
Step 2: 5-Amino-5-(4-hydroxybenzyl)-6-(D-ribitylimino)-5,6-dihydrouracil <=> 7,8-Didemethyl-8-hydroxy-5-deazariboflavin. 5-Amino-5-(4-hydroxybenzyl)-6-(D-ribitylimino)-5,6-dihydrouracil + S-Adenosyl-L-methionine <=> 7,8-Didemethyl-8-hydroxy-5-deazariboflavin + Ammonia + L-Methionine + 5'-Deoxyadenosine (R12162, EC 4.3.1.32). Catalysed by FO synthase: fbiC.
Step 3: New starting compound: (2S)-2-Phospholactate <=> (2S)-Lactyl-2-diphospho-5'-guanosine. (2S)-2-Phospholactate + GTP <=> (2S)-Lactyl-2-diphospho-5'-guanosine + Diphosphate (R09397, EC 2.7.7.68). Catalysed by 2-phospho-L-lactate/phosphoenolpyruvate guanylyltransferase: cofC (C1M55_12595).
Step 4: (2S)-Lactyl-2-diphospho-5'-guanosine + 7,8-Didemethyl-8-hydroxy-5-deazariboflavin <=> Coenzyme F420-0. 7,8-Didemethyl-8-hydroxy-5-deazariboflavin + (2S)-Lactyl-2-diphospho-5'-guanosine <=> Coenzyme F420-0 + GMP (R09398, EC 2.7.8.28). Catalysed by LPPG:FO 2-phospho-L-lactate transferase: C1M55_10950.
Step 5: Coenzyme F420-0 <=> Coenzyme F420-1. Coenzyme F420-0 + GTP + L-Glutamate <=> Coenzyme F420-1 + GDP + Orthophosphate (R09399, EC 6.3.2.31). Catalysed by dehydro coenzyme F420 reductase / coenzyme F420-0:L-glutamate ligase / coenzyme F420-1:gamma-L-glutamate ligase: C1M55_10945.
Step 6: Coenzyme F420-1 <=> Coenzyme F420. Coenzyme F420-1 + GTP + L-Glutamate <=> Coenzyme F420 + GDP + Orthophosphate (R09400, EC 6.3.2.34). Catalysed by dehydro coenzyme F420 reductase / coenzyme F420-0:L-glutamate ligase / coenzyme F420-1:gamma-L-glutamate ligase: C1M55_10945.

## Reaction sequence 14 (genes listed for only part of it)
Step 1: p-Xylene <=> 4-Methylbenzyl alcohol. Reaction R05288. No gene is listed for this step.
Step 2: 4-Methylbenzyl alcohol <=> p-Tolualdehyde. 4-Methylbenzyl alcohol + NAD+ <=> p-Tolualdehyde + NADH + H+ (R05282, EC 1.1.1.90). Catalysed by aryl-alcohol dehydrogenase: C1M55_24375.
Step 3: p-Tolualdehyde <=> Toluate. p-Tolualdehyde + NADP+ + H2O <=> Toluate + NADPH + H+ (R05289, EC 1.2.1.28). Catalysed by benzaldehyde dehydrogenase (NAD): C1M55_27350, C1M55_28470.
Step 4: New starting compound: o-Xylene <=> 2-Methylbenzyl alcohol. Reaction R05442. No gene is listed for this step.
Step 5: 2-Methylbenzyl alcohol <=> 2-Methylbenzaldehyde. 2-Methylbenzyl alcohol + NAD+ <=> 2-Methylbenzaldehyde + NADH + H+ (R05348, EC 1.1.1.90). Catalysed by aryl-alcohol dehydrogenase: C1M55_24375.
Step 6: 2-Methylbenzaldehyde <=> o-Toluate. 2-Methylbenzaldehyde + NADP+ + H2O <=> o-Toluate + NADPH + H+ (R05663, EC 1.2.1.28). Catalysed by benzaldehyde dehydrogenase (NAD): C1M55_27350, C1M55_28470.
Step 7: New starting compound: m-Xylene <=> 3-Methylbenzyl alcohol. Reaction R05443. No gene is listed for this step.
Step 8: 3-Methylbenzyl alcohol <=> 3-Methylbenzaldehyde. 3-Methylbenzyl alcohol + NAD+ <=> 3-Methylbenzaldehyde + NADH + H+ (R05347, EC 1.1.1.90). Catalysed by aryl-alcohol dehydrogenase: C1M55_24375.
Step 9: 3-Methylbenzaldehyde <=> m-Methylbenzoate. 3-Methylbenzaldehyde + NADP+ + H2O <=> m-Methylbenzoate + NADPH + H+ (R05664, EC 1.2.1.28). Catalysed by benzaldehyde dehydrogenase (NAD): C1M55_27350, C1M55_28470.

## Reaction sequence 15 (genes listed for only part of it)
Step 1: Toluene <=> Benzyl alcohol. Reaction R02550. No gene is listed for this step.
Step 2: Benzyl alcohol <=> Benzaldehyde. Benzyl alcohol + NAD+ <=> Benzaldehyde + NADH + H+ (R01763, EC 1.1.1.90). Catalysed by aryl-alcohol dehydrogenase: C1M55_24375.
Step 3: Benzaldehyde <=> Benzoate. Benzaldehyde + NAD+ + H2O <=> Benzoate + NADH + H+ (R01419, EC 1.2.1.28). Catalysed by benzaldehyde dehydrogenase (NAD): C1M55_27350, C1M55_28470.

## Further reactions
Acetyl-CoA <=> Malonyl-CoA. ATP + Acetyl-CoA + HCO3- <=> ADP + Orthophosphate + Malonyl-CoA (R00742, EC 6.4.1.2). Catalysed by acetyl-CoA carboxylase biotin carboxyl carrier protein: C1M55_11125; acetyl-CoA/propionyl-CoA/long-chain acyl-CoA carboxylase, biotin carboxylase, biotin carboxyl carrier protein: C1M55_06175, C1M55_10790; acetyl-CoA/propionyl-CoA carboxylase carboxyl transferase subunit: C1M55_18110.
3-Hydroxypropionyl-CoA <=> Propenoyl-CoA. 3-Hydroxypropionyl-CoA <=> Propenoyl-CoA + H2O (R03045, EC 4.2.1.17). Catalysed by enoyl-CoA hydratase: C1M55_12340, C1M55_19610; 3-hydroxyacyl-CoA dehydrogenase / enoyl-CoA hydratase / 3-hydroxybutyryl-CoA epimerase: C1M55_02160.
Propenoyl-CoA <=> Propanoyl-CoA. Propanoyl-CoA + NADP+ <=> Propenoyl-CoA + NADPH + H+ (R00919, EC 1.3.1.-). Catalysed by acrylyl-CoA reductase (NADPH): C1M55_26115.
Propanoyl-CoA <=> (S)-Methylmalonyl-CoA. ATP + Propanoyl-CoA + HCO3- <=> ADP + Orthophosphate + (S)-Methylmalonyl-CoA (R01859, EC 6.4.1.3). Catalysed by propionyl-CoA carboxylase alpha subunit: C1M55_08885; acetyl-CoA/propionyl-CoA/long-chain acyl-CoA carboxylase, biotin carboxylase, biotin carboxyl carrier protein: C1M55_06175, C1M55_10790; acetyl-CoA/propionyl-CoA carboxylase carboxyl transferase subunit: C1M55_18110; propionyl-CoA/long-chain acyl-CoA carboxylase carboxyl transferase subunit: C1M55_10840.
(S)-Methylmalonyl-CoA <=> (R)-Methylmalonyl-CoA. (R)-Methylmalonyl-CoA <=> (S)-Methylmalonyl-CoA (R02765, EC 5.1.99.1). Catalysed by methylmalonyl-CoA/ethylmalonyl-CoA epimerase: mce (C1M55_19315).
(R)-Methylmalonyl-CoA <=> Succinyl-CoA (R00833, EC 5.4.99.2). Catalysed by methylmalonyl-CoA mutase: mutA (C1M55_15400), C1M55_15405.
2-Methylfumaryl-CoA <=> 3-Methylfumaryl-CoA (R09283, EC 5.4.1.3). Catalysed by 2-methylfumaryl-CoA isomerase: C1M55_26175.
2-Hydroxymuconate semialdehyde <=> 2-Hydroxymuconate. 2-Hydroxymuconate semialdehyde + NAD+ + H2O <=> 2-Hydroxymuconate + NADH + H+ (R02762, EC 1.2.1.85). Catalysed by aminomuconate-semialdehyde/2-hydroxymuconate-6-semialdehyde dehydrogenase: C1M55_02645.
gamma-Oxalocrotonate <=> 2-Hydroxy-2,4-pentadienoate. gamma-Oxalocrotonate <=> 2-Hydroxy-2,4-pentadienoate + CO2 (R02602, EC 4.1.1.77). Catalysed by 2-oxo-3-hexenedioate decarboxylase: C1M55_02650.
2-Hydroxy-5-methyl-cis,cis-muconic semialdehyde <=> 2-Hydroxy-5-methyl-cis,cis-muconate. 2-Hydroxy-5-methyl-cis,cis-muconic semialdehyde + NAD+ + H2O <=> 2-Hydroxy-5-methyl-cis,cis-muconate + NADH + H+ (R05353, EC 1.2.1.85). Catalysed by aminomuconate-semialdehyde/2-hydroxymuconate-6-semialdehyde dehydrogenase: C1M55_02645.
2-Oxo-5-methyl-cis-muconate <=> 2-Hydroxy-cis-hex-2,4-dienoate. 2-Oxo-5-methyl-cis-muconate <=> 2-Hydroxy-cis-hex-2,4-dienoate + CO2 (R05374, EC 4.1.1.77). Catalysed by 2-oxo-3-hexenedioate decarboxylase: C1M55_02650.
(2S)-Ethylmalonyl-CoA <=> (2R)-Ethylmalonyl-CoA (R09979, EC 5.1.99.1). Catalysed by methylmalonyl-CoA/ethylmalonyl-CoA epimerase: mce.
Oxaloacetate + Acetyl-CoA <=> Citrate. Citrate + CoA <=> Acetyl-CoA + H2O + Oxaloacetate (R00351, EC 2.3.3.1). Catalysed by citrate synthase: C1M55_23210, C1M55_23230, C1M55_25465.
Isocitrate <=> Oxalosuccinate. Isocitrate + NADP+ <=> Oxalosuccinate + NADPH + H+ (R01899, EC 1.1.1.42). Catalysed by isocitrate dehydrogenase: C1M55_10125.

This pathway is Microbial metabolism in diverse environments - Rhodococcus qingshengii.
KEGG pathway rqi01120
Class: Pathway map
